yeast (arianccbasile/FBA_OLISSIPO_Winter_School): Valine, leucine, and isoleucine metabolism
Organism: an organism or community that the file does not name
9 reactions and 8 genes.
The model file names no subsystems; reactions are grouped by the subsystem or pathway that their identifiers have in BiGG, VMH, KEGG or MetaCyc, so a group may be only a fragment of its pathway.

reaction | equation | compartment | EC | gene rule | PMID
ILETA: Isoleucine transaminase | 2-Oxoglutarate + L-Isoleucine ⇌ (S)-3-Methyl-2-oxopentanoate + L-Glutamate | cytosol | 2.6.1.42 | sp_P47176_BCA2_YEAST | -
LEUTA: Leucine transaminase | 2-Oxoglutarate + L-Leucine ⇌ 4-Methyl-2-oxopentanoate + L-Glutamate | cytosol | 2.6.1.67 | sp_P47176_BCA2_YEAST | -
VALTA: Valine transaminase | 2-Oxoglutarate + L-Valine ⇌ 3-Methyl-2-oxobutanoate + L-Glutamate | cytosol | 2.6.1.6 | sp_P47176_BCA2_YEAST | -
IPPS: 2-isopropylmalate synthase | 3-Methyl-2-oxobutanoate + Acetyl-CoA + H2O → 3-Carboxy-3-hydroxy-4-methylpentanoate + Coenzyme A + H+ | cytosol | 2.3.3.13 | G_sp_P06208_LEU1_YEAST or sp_Q12166_LEU9_YEAST | -
IPPMIb: 2-isopropylmalate hydratase | 2-Isopropylmaleate + H2O ⇌ 3-Carboxy-3-hydroxy-4-methylpentanoate | cytosol | 4.2.1.33 | sp_P07264_LEUC_YEAST | -
IPMD: 3-isopropylmalate dehydrogenase | 3-Carboxy-2-hydroxy-4-methylpentanoate + Nicotinamide adenine dinucleotide → 3-Carboxy-4-methyl-2-oxopentanoate + H+ + Nicotinamide adenine dinucleotide - reduced | cytosol | 1.1.1.85 | sp_P04173_LEU3_YEAST | -
OMCDC: 2-Oxo-4-methyl-3-carboxypentanoate decarboxylation | 3-Carboxy-4-methyl-2-oxopentanoate + H+ → 4-Methyl-2-oxopentanoate + CO2 | cytosol | 1.1.1.85 | G_sp_P47176_BCA2_YEAST (can also be spontaneous) | -
IPPMIa: 3-isopropylmalate dehydratase | 3-Carboxy-2-hydroxy-4-methylpentanoate ⇌ 2-Isopropylmaleate + H2O | cytosol | 4.2.1.33 | sp_P07264_LEUC_YEAST | -
THRD_L: L-threonine deaminase | L-Threonine → 2-Oxobutanoate + Ammonium | cytosol | 4.3.1.19 | G_sp_P25379_STDH_YEAST or sp_P36007_SRY1_YEAST | -